A KEGG organism pathway
Organism: Pseudomonas sp. ML2-2023-6 (Prokaryotes > Bacteria > other Gammaproteobacteria > Pseudomonas)
Projected from a reference pathway through KEGG orthologs, so not all of it need apply to this organism.
Only part of this genome's gene assignments is listed here.

Reactions:
- 3-Hydroxy-5,9,17-trioxo-4,5:9,10-disecoandrosta-1(10),2-dien-4-oate => 3-[(3aS,4S,7aS)-7a-Methyl-1,5-dioxo-octahydro-1H-inden-4-yl]propanoate. 3-Hydroxy-5,9,17-trioxo-4,5:9,10-disecoandrosta-1(10),2-dien-4-oate + H2O <=> 3-[(3aS,4S,7aS)-7a-Methyl-1,5-dioxo-octahydro-1H-inden-4-yl]propanoate + (2Z,4Z)-2-Hydroxyhexa-2,4-dienoate (R09883, EC 3.7.1.17). Catalysed by 4,5:9,10-diseco-3-hydroxy-5,9,17-trioxoandrosta-1(10),2-diene-4-oate hydrolase: V6L79_14340.
- 3-[(3aS,4S,5R,7aS)-5-Hydroxy-7a-methyl-1-oxooctahydro-1H-inden-4-yl]propanoyl-CoA => (2E)-3-[(3aS,4S,5R,7aS)-5-Hydroxy-7a-methyl-1-oxooctahydro-1H-inden-4-yl]prop-2-enoyl-CoA. 3-[(3aS,4S,5R,7aS)-5-Hydroxy-7a-methyl-1-oxooctahydro-1H-inden-4-yl]propanoyl-CoA + Acceptor <=> (2E)-3-[(3aS,4S,5R,7aS)-5-Hydroxy-7a-methyl-1-oxooctahydro-1H-inden-4-yl]prop-2-enoyl-CoA + Reduced acceptor (R13476, EC 1.3.99.-). Catalysed by 5OH-HIP-CoA dehydrogenase: V6L79_12875.
- 3-[(3aS,4S,5R,7aS)-5-Hydroxy-7a-methyl-1-oxooctahydro-1H-inden-4-yl]-3-hydroxypropanoyl-CoA <=> 3-[(3aS,4S,5R,7aS)-5-Hydroxy-7a-methyl-1-oxooctahydro-1H-inden-4-yl]-3-oxopropanoyl-CoA (R13478). Catalysed by 3-hydroxyl acyl-CoA dehydrogenase: V6L79_12925.
- (3aS,4S,5R,7aS)-5-Hydroxy-7a-methyl-1-oxooctahydro-1H-indene-4-carboxyl-CoA <=> (7aS)-7a-Methyl-1,5-dioxo-2,3,5,6,7,7a-hexahydro-1H-indene-4-carboxyl-CoA (R13480). Catalysed by acyl-CoA dehydrogenase: V6L79_14415.
- (7aS)-7a-Methyl-1,5-dioxo-2,3,5,6,7,7a-hexahydro-1H-indene-4-carboxyl-CoA => (3R)-2-(2-carboxyethyl)-3-methyl-6-oxocyclohex-1-ene-1-carboxyl-CoA. (7aS)-7a-Methyl-1,5-dioxo-2,3,5,6,7,7a-hexahydro-1H-indene-4-carboxyl-CoA + H2O <=> (3R)-2-(2-carboxyethyl)-3-methyl-6-oxocyclohex-1-ene-1-carboxyl-CoA (R13481, EC 4.1.-.-). Catalysed by HIEC-CoA hydrolase: V6L79_12905.
- (3R)-2-(2-carboxyethyl)-3-methyl-6-oxocyclohex-1-ene-1-carboxyl-CoA => 9-Carboxy-6-methyl-3,7-dioxononanoyl-CoA. (3R)-2-(2-carboxyethyl)-3-methyl-6-oxocyclohex-1-ene-1-carboxyl-CoA + H2O <=> 9-Carboxy-6-methyl-3,7-dioxononanoyl-CoA (R13482, EC 4.1.-.-). Catalysed by COCHEA-CoA hydrolase beta subunit: V6L79_14405.
- 4-Hydroxy-2-oxohexanoic acid => Pyruvate + Propanal. Propanal + Pyruvate <=> 4-Hydroxy-2-oxohexanoic acid (R05298, EC 4.1.3.43). Catalysed by 4-hydroxy-2-oxovalerate/4-hydroxy-2-oxohexanoate aldolase: dmpG (V6L79_14200).
- Propanal <=> Propanoyl-CoA. Propanal + NAD+ + CoA <=> Propanoyl-CoA + NADH + H+ (R09097, EC 1.2.1.87). Catalysed by acetaldehyde/propanal dehydrogenase: V6L79_14205.
- 5alpha-Androstane-3,17-dione => Androstenedione. 5alpha-Androstane-3,17-dione + Acceptor <=> Androstenedione + Reduced acceptor (R01834, EC 1.3.99.5). Catalysed by 3-oxo-5alpha-steroid 4-dehydrogenase: V6L79_14245.
- 3-Oxo-4,17-pregnadiene-20-carboxyl-CoA => 17-Hydroxy-3-oxo-4-pregnene-20-carboxyl-CoA. 3-Oxo-4,17-pregnadiene-20-carboxyl-CoA + H2O <=> 17-Hydroxy-3-oxo-4-pregnene-20-carboxyl-CoA (R13473, EC 4.2.1.-). Catalysed by 3-oxo-4,17-pregnadiene-20-carboxyl-CoA hydratase beta subunit: V6L79_14285.

Name of this pathway: Steroid degradation - Pseudomonas sp. ML2-2023-6
KEGG pathway psmz00984
Class: Metabolism > Xenobiotics biodegradation and metabolism
